Path2Models BMID000000142184: Pentose phosphate pathway
Organism: Pseudomonas putida HB3267
28 reactions and 30 genes.
The model assigns no subsystems; reactions are grouped by the KEGG pathway of their KEGG reaction, so a group may be only a fragment of its pathway. Arrows are two-way because the pipeline did not curate directions.

reaction | equation | compartment | EC | gene rule | PMID
D-fructose-1,6-bisphosphate D-glyceraldehyde-3-phosphate-lyase (glycerone-phosphate-forming) | D-fructofuranose 1,6-bisphosphate(4-) ⇌ D-glyceraldehyde 3-phosphate + glycerone phosphate | intracellular | 4.1.2.13 | B479_24260 | -
2-dehydro-3-deoxy-D-gluconate-6-phosphate D-glyceraldehyde-3-phosphate-lyase | pyruvate + D-glyceraldehyde 3-phosphate ⇌ 2-dehydro-3-deoxy-6-phosphonato-D-gluconate(3-) | intracellular | 4.1.2.-, 4.1.2.14 | B479_05400 | -
6-Phospho-D-gluconate hydro-lyase(2-dehydro-3-deoxy-6-phospho-D-gluconate-forming) | H2O + 2-dehydro-3-deoxy-6-phosphonato-D-gluconate(3-) ⇌ 6-phosphonatooxy-D-gluconate | intracellular | 4.2.1.12 | B479_05330 | -
6-phospho-D-gluconate:NADP+ 2-oxidoreductase (decarboxylating) | CO(2) + D-ribulose 5-phosphate(2-) + NADPH ⇌ 6-phosphonatooxy-D-gluconate + NADP(+) | intracellular | 1.1.1.-, 1.1.1.44 | B479_17165 | -
6-Phospho-D-glucono-1,5-lactone lactonohydrolase | H2O + 6-O-phosphono-D-glucono-1,5-lactone ⇌ H(+) + 6-phosphonatooxy-D-gluconate | intracellular | 3.1.1.31 | B479_05395 | -
ATP:D-Gluconate 6-phosphotransferase | H(+) + 6-phosphonatooxy-D-gluconate + ADP ⇌ ATP + D-gluconate | intracellular | 2.7.1.12 | B479_14340 | -
D-Glucono-1,5-lactone lactonohydrolase | H2O + D-glucono-1,5-lactone ⇌ H(+) + D-gluconate | intracellular | 3.1.1.17 | B479_13050 | -
D-Gluconate:(acceptor) 2-oxidoreductase | H(+) + D-gluconate + FAD ⇌ H(+) + FADH2 + 2-dehydro-D-gluconate | intracellular | 1.1.99.3 | B479_14220 or B479_14225 or B479_22275 | -
ATP:2-dehydro-D-gluconate 6-phosphate | H(+) + 6-phospho-2-dehydro-D-gluconate(3-) + ADP ⇌ ATP + 2-dehydro-D-gluconate | intracellular | 2.7.1.13 | B479_14200 | -
D-gluconate:NADP+ 2-oxidoreductase | H(+) + 2-dehydro-D-gluconate + NADPH ⇌ D-gluconate + NADP(+) | intracellular | 1.1.1.215 | B479_22275 or B479_14220 or B479_14225 | -
D-glucose-6-phosphate:NADP+ 1-oxidoreductase | H(+) + 6-O-phosphono-D-glucono-1,5-lactone + NADPH ⇌ NADP(+) + beta-D-glucose 6-phosphate(2-) | intracellular | 1.1.1.49 | B479_05390 or B479_17160 or B479_26485 | -
alpha-D-Glucose 6-phosphate ketol-isomerase | alpha-D-glucose 6-phosphate(2-) ⇌ beta-D-glucose 6-phosphate(2-) | intracellular | 5.1.3.15, 5.3.1.9 | B479_22845 or B479_26390 | -
Sedoheptulose-7-phosphate:D-glyceraldehyde-3-phosphate glycolaldehyde transferase | sedoheptulose 7-phosphate(2-) + D-glyceraldehyde 3-phosphate ⇌ D-xylulose 5-phosphate(2-) + D-ribose 5-phosphate | intracellular | 2.2.1.1 | B479_17300 or B479_17305 or B479_24285 | -
ATP:D-ribose-5-phosphate diphosphotransferase | H(+) + AMP + 5-phosphoribosyl diphosphate ⇌ ATP + D-ribose 5-phosphate | intracellular | 2.7.6.1 | B479_04115 | -
ATP:D-ribose 5-phosphotransferase | H(+) + ADP + D-ribose 5-phosphate ⇌ ATP + beta-D-ribose | intracellular | 2.7.1.15 | B479_10000 | -
D-ribose-5-phosphate aldose-ketose-isomerase | D-ribulose 5-phosphate(2-) ⇌ D-ribose 5-phosphate | intracellular | 5.3.1.20, 5.3.1.6 | B479_25235 | -
D-Ribose 1,5-phosphomutase | alpha-D-ribose 1-phosphate(2-) ⇌ D-ribose 5-phosphate | intracellular | 5.4.2.2, 5.4.2.7 | B479_15285 or B479_26180 | -
D-Ribulose-5-phosphate 3-epimerase | D-xylulose 5-phosphate(2-) ⇌ D-ribulose 5-phosphate(2-) | intracellular | 5.1.3.1 | B479_02555 | -
D-Fructose 6-phosphate:D-glyceraldehyde-3-phosphate glycolaldehyde transferase | D-xylulose 5-phosphate(2-) + D-erythrose 4-phosphate(2-) ⇌ D-glyceraldehyde 3-phosphate + beta-D-fructofuranose 6-phosphate(2-) | intracellular | 2.2.1.1 | B479_17300 or B479_17305 or B479_24285 | -
sedoheptulose-7-phosphate:D-glyceraldehyde-3-phosphate glyceronetransferase | D-erythrose 4-phosphate(2-) + beta-D-fructofuranose 6-phosphate(2-) ⇌ sedoheptulose 7-phosphate(2-) + D-glyceraldehyde 3-phosphate | intracellular | 2.2.1.2 | B479_08460 | -
D-Fructose-1,6-bisphosphate 1-phosphohydrolase | H2O + D-fructofuranose 1,6-bisphosphate(4-) ⇌ beta-D-fructofuranose 6-phosphate(2-) + phosphate | intracellular | 3.1.3.11 | B479_24665 | -
alpha-D-Glucose 6-phosphate ketol-isomerase | beta-D-fructofuranose 6-phosphate(2-) ⇌ alpha-D-glucose 6-phosphate(2-) | intracellular | 5.3.1.9 | B479_22845 | -
ATP:D-fructose-6-phosphate 1-phosphotransferase | H(+) + D-fructofuranose 1,6-bisphosphate(4-) + ADP ⇌ ATP + beta-D-fructofuranose 6-phosphate(2-) | intracellular | 2.7.1.11 | B479_24665 | -
ADP:D-fructose-6-phosphate 1-phosphotransferase | H(+) + AMP + D-fructofuranose 1,6-bisphosphate(4-) ⇌ ADP + beta-D-fructofuranose 6-phosphate(2-) | intracellular | 2.7.1.146 | B479_24665 | -
ATP:ribose-1,5-bisphosphate phosphotransferase | 5-phosphoribosyl diphosphate + ADP ⇌ ATP + alpha-D-ribose 1,5-bisphosphate | intracellular | 2.7.4.23 | B479_18950 | -
R02750 | H(+) + 2-deoxy-D-ribofuranose 5-phosphate(2-) + ADP ⇌ ATP + Deoxyribose | intracellular | 2.7.1.15 | B479_10000 | -
D-glucose:ubiquinone oxidoreductase | D-glucono-1,5-lactone + Ubiquinol ⇌ D-glucopyranose + Ubiquinone | intracellular | 1.1.5.2 | B479_21075 or B479_21710 | -
D-glucose:acceptor 1-oxidoreductase | AH2 + D-glucono-1,5-lactone ⇌ D-glucopyranose + an oxidized electron acceptor | intracellular | 1.1.99.10, 1.1.99.35 | B479_21075 or B479_21710 | -

Genes: B479_24260, B479_24665, B479_22845, B479_26390, B479_18950, B479_05400, B479_10000, B479_04115, B479_17300, B479_17305, B479_24285, B479_25235, B479_02555, B479_14200, B479_17165, B479_05395, B479_05390, B479_17160, B479_26485, B479_05330, B479_14340, B479_13050, B479_21075, B479_21710, B479_14220, B479_14225, B479_22275, B479_08460, B479_15285, B479_26180